AGORA2 Staphylococcus epidermidis NIH05001: Fatty acid oxidation
Organism: Staphylococcus epidermidis NIH05001
23 reactions and 19 genes.

- Acetyl-CoA + Butanoyl-CoA ⇌ 3-Oxohexanoyl-CoA + CoA in the cytosol. acetyl-CoA C-acyltransferase (butanoyl-CoA) (r) (EC 2.3.1.16), encoded by (HMPREF9973_RS01915 or HMPREF9973_RS11830) or (HMPREF9973_RS11830 or EQW00_RS10910 [WP_001832124.1] or HMPREF9973_RS01915). MetaNetX MNXR343.
- Acetyl-CoA + Hexanoyl-CoA (n-C6:0CoA) ⇌ 3-Oxooctanoyl-CoA + CoA in the cytosol. acetyl-CoA C-acyltransferase (hexanoyl-CoA) (r) (EC 2.3.1.16), encoded by HMPREF9973_RS11830 or HMPREF9973_RS01915. MetaNetX MNXR344.
- Acetyl-CoA + Octanoyl-CoA (n-C8:0CoA) ⇌ 3-Oxodecanoyl-CoA + CoA in the cytosol. acetyl-CoA C-acyltransferase (octanoyl-CoA) (r) (EC 2.3.1.16), encoded by HMPREF9973_RS01915 or HMPREF9973_RS11830. MetaNetX MNXR345.
- Acetyl-CoA + Decanoyl-CoA (n-C10:0CoA) ⇌ 3-Oxododecanoyl-CoA + CoA in the cytosol. acetyl-CoA C-acyltransferase (decanoyl-CoA) (r) (EC 2.3.1.16), encoded by HMPREF9973_RS11830 or HMPREF9973_RS01915. MetaNetX MNXR346.
- Acetyl-CoA + Dodecanoyl-CoA (n-C12:0CoA) ⇌ 3-Oxotetradecanoyl-CoA + CoA in the cytosol. acetyl-CoA C-acyltransferase (dodecanoyl-CoA) (r) (EC 2.3.1.16), encoded by HMPREF9973_RS11830 or HMPREF9973_RS01915. MetaNetX MNXR347.
- Acetyl-CoA + Tetradecanoyl-CoA (n-C14:0CoA) ⇌ 3-oxopalmitoyl-CoA(4-) + CoA in the cytosol. acetyl-CoA C-acyltransferase (tetradecanoyl-CoA) (r) (EC 2.3.1.16), encoded by HMPREF9973_RS01915 or HMPREF9973_RS11830. MetaNetX MNXR348.
- H2O + O-Acylcarnitine ⇌ R total + L-Carnitine + H+ in the cytosol. O-Acylcarnitine acylhydrolase, encoded by HMPREF9973_RS12210.
- Acetyl-CoA + ATP + Bicarbonate → ADP + H+ + Malonyl-CoA + phosphate in the cytosol. Acetyl Coenzyme A Carboxylase (EC 6.4.1.2), encoded by HMPREF9973_RS10880 or HMPREF9973_RS10875. Rhea 11311; KEGG R00742; MetaNetX MNXR95219.
- acyl carrier protein + Malonyl-CoA ⇌ CoA + Malonyl-[acyl-carrier protein] in the cytosol. Malonyl Coenzyme A-Acp Transacylase (EC 2.3.1.85), encoded by HMPREF9973_RS11300 or WP_002469385.1. MetaNetX MNXR35619.
- acyl carrier protein + Acetyl-CoA ⇌ Acetyl-ACP + CoA in the cytosol. Acetyl Coenzyme A Acp Transacylase (EC 2.3.1.38), encoded by HMPREF9973_RS00740 and HMPREF9973_RS00735. MetaNetX MNXR35617.
- H2O + Palmitoyl-CoA (n-C16:0CoA) → CoA + H+ + Hexadecanoate (n-C16:0) in the cytosol. fatty-acid-CoA thioesterase (hexadecanoate) (EC 3.1.2.2, 3.1.2.22), encoded by menI [WP_002487683.1]. Rhea 16648; KEGG R01274; MetaNetX MNXR99131.
- H2O + Stearoyl-CoA (n-C18:0CoA) → CoA + H+ + octadecanoate (n-C18:0) in the cytosol. fatty-acid-CoA thioesterase (octadecanoate) (EC 3.1.2.2), encoded by menI [WP_002487683.1]. Rhea 30142; KEGG R08174; MetaNetX MNXR99133.
- H2O + Octadecenoyl-CoA (n-C18:1CoA) → CoA + H+ + octadecenoate (n-C18:1) in the cytosol. fatty-acid-CoA thioesterase (octadecenoate), encoded by menI [WP_002487683.1]. MetaNetX MNXR99134.
- (S)-3-Hydroxyacyl-CoA + NAD+ ⇌ 3-Oxoacyl-CoA + H+ + NADH in the cytosol. (3S)-3-Hydroxyacyl-CoA:NAD+ oxidoreductase, encoded by HMPREF9973_RS06720 or WP_002504231.1 or HMPREF9973_RS10705 or EQW00_RS03020 [WP_002438397.1] or HMPREF9973_RS10260.
- 3-Hydroxybutanoyl-CoA + NADP+ ⇌ Acetoacetyl-CoA + 2 H+ + NADPH in the cytosol. (S)-3-Hydroxybutanoyl-CoA:NADP+ oxidoreductase, encoded by WP_002485988.1 or HMPREF9973_RS06720.
- H2O + alpha-Linolenoyl-CoA → CoA + H+ + alpha-linolenate in the cytosol. Palmitoyl Coenzyme A Hydrolase (EC 3.1.2.2), encoded by menI [WP_002487683.1].
- H2O + timnodonyl coenzyme A → CoA + H+ + timnodonic acid C20:5, n-3 in the cytosol. Palmitoyl Coenzyme A Hydrolase (EC 3.1.2.2), encoded by menI [WP_002487683.1].
- cervonyl coenzyme A + H2O → CoA + cervonic acid, C22:6 n-3 + H+ in the cytosol. Palmitoyl Coenzyme A Hydrolase (EC 3.1.2.2), encoded by menI [WP_002487683.1].
- H2O + linoleic coenzyme A → CoA + H+ + linoleate in the cytosol. Palmitoyl Coenzyme A Hydrolase (EC 3.1.2.2), encoded by menI [WP_002487683.1].
- H2O + gamma-linolenoyl-CoA(4-) → CoA + H+ + gamma-linolenate in the cytosol. Palmitoyl Coenzyme A Hydrolase (EC 3.1.2.2), encoded by menI [WP_002487683.1].
- dihomo-gamma-linolenyl coenzyme A + H2O → CoA + dihomo-gamma-linolenic acid (n-6) + H+ in the cytosol. Palmitoyl Coenzyme A Hydrolase (EC 3.1.2.2), encoded by menI [WP_002487683.1].
- arachidonoyl-CoA(4-) + H2O → arachidonate + CoA + H+ in the cytosol. Palmitoyl Coenzyme A Hydrolase (EC 3.1.2.2), encoded by menI [WP_002487683.1].
- O2 + Palmitoyl-CoA (n-C16:0CoA) + All-trans-Retinol → Retinyl Palmitate + CoA + H2O in the cytosol. Palmitoyl-CoA:retinol O-acyltransferase, encoded by pta [WP_001832032.1] or HMPREF9973_RS01980.